Benzoate degradation in Corynebacterium genitalium ATCC 33030
Subsystem of 585529.3 (emmamglass/ProbioticsAndWomensHealth), a genome-scale metabolic model of Corynebacterium genitalium ATCC 33030. It holds 6 reactions and 10 genes.
The model file names no subsystems; reactions are grouped by the subsystem or pathway that their identifiers have in BiGG, VMH, KEGG or MetaCyc, so a group may be only a fragment of its pathway.
The model names genes by KEGG entries, such as csan:E3227_06540. These are probably homologs, not this organism's own genes.

reaction | equation | compartment | EC | gene rule | PMID
rxn03617_c: 3-hydroxypimeloyl-CoA:NAD+ oxidoreductase | 3-Hydroxypimelyl-CoA + NAD <-> 3-Ketopimelyl-CoA + NADH + H+ | cytosol | 1.1.1.259 | csan:E3227_06540 or cbw:RR42_s3042 | -
rxn02483_c: 4-Carboxymuconolactone carboxy-lyase | 4-Carboxymuconolactone + H+ -> CO2 + 3-oxoadipate-enol-lactone | cytosol | 4.1.1.44 | rhy:RD110_24780 or ccj:UL81_10960 | -
rxn02144_c: 4-Carboxymethylbut-3-en-4-olide enol-lactonohydrolase | 3-oxoadipate-enol-lactone + H2O <-> 3-Oxoadipate + H+ | cytosol | 3.1.1.24 | emv:HQR01_07085 or cgv:CGLAU_09790 | -
rxn00004_c: 4-Hydroxy-4-Methyl-2-Oxoglutarate Pyruvate-Lyase (Pyruvate-Forming) | Parapyruvate <-> 2 Pyruvate | cytosol | 4.1.3.17 | cnc:CNE_2c03920 or aau:AAur_pTC20111 | -
rxn00255_c: 4-Carboxy-4-Hydroxy-2-Oxoadipate Oxaloacetate-Lyase (Pyruvate-Forming) | 4-Carboxy-4-hydroxy-2-oxoadipate <-> Pyruvate + Oxaloacetate | cytosol | 4.1.3.17 | cnc:CNE_2c03920 or aau:AAur_pTC20111 | -
rxn03089_c: 2-Hydroxy-4-oxobutane-1,2,4-tricarboxylate 2,3-hydro-lyase | 4-Carboxy-4-hydroxy-2-oxoadipate <-> 4-Oxalomesaconate + H2O | cytosol | 4.2.1.83 | paut:Pdca_48080 or kln:LH22_12865 | -